Microbial metabolism in diverse environments - Schaalia odontolytica
KEGG pathway soo01120
Organism: Schaalia odontolytica (Prokaryotes > Bacteria > Actinomycetota > Schaalia)
Derived from the reference map by orthology, which does not show that the pathway is active here.
Class: Pathway map

Pentose phosphate pathway (Pentose phosphate cycle) (module M00004, complete in this genome)
Step 1: beta-D-Glucose 6-phosphate <=> D-Glucono-1,5-lactone 6-phosphate. beta-D-Glucose 6-phosphate + NADP+ <=> D-Glucono-1,5-lactone 6-phosphate + NADPH + H+ (R02736, EC 1.1.1.363, 1.1.1.49). Catalysed by glucose-6-phosphate 1-dehydrogenase: FBF35_05470. Alternatively: beta-D-Glucose 6-phosphate + NAD+ <=> D-Glucono-1,5-lactone 6-phosphate + NADH + H+ (R10907, EC 1.1.1.363). Catalysed by glucose-6-phosphate 1-dehydrogenase: FBF35_05470.
Step 2: D-Glucono-1,5-lactone 6-phosphate <=> 6-Phospho-D-gluconate. D-Glucono-1,5-lactone 6-phosphate + H2O <=> 6-Phospho-D-gluconate (R02035, EC 3.1.1.31). Catalysed by 6-phosphogluconolactonase: pgl (FBF35_05480).
Step 3: 6-Phospho-D-gluconate <=> D-Ribulose 5-phosphate. 6-Phospho-D-gluconate + NADP+ <=> D-Ribulose 5-phosphate + CO2 + NADPH + H+ (R01528, EC 1.1.1.44). Catalysed by 6-phosphogluconate dehydrogenase: gndA (FBF35_00110). Alternatively: 6-Phospho-D-gluconate + NAD+ <=> D-Ribulose 5-phosphate + CO2 + NADH + H+ (R10221, EC 1.1.1.343). Catalysed by 6-phosphogluconate dehydrogenase: gndA.
Step 4: D-Ribulose 5-phosphate <=> D-Xylulose 5-phosphate (R01529, EC 5.1.3.1). Catalysed by ribulose-phosphate 3-epimerase: rpe (FBF35_05305).
Step 5: From the product of step 3: D-Ribulose 5-phosphate <=> D-Ribose 5-phosphate. D-Ribose 5-phosphate <=> D-Ribulose 5-phosphate (R01056, EC 5.3.1.6). Catalysed by ribose 5-phosphate isomerase B: FBF35_03355.
Step 6: D-Ribose 5-phosphate + D-Xylulose 5-phosphate <=> Sedoheptulose 7-phosphate + D-Glyceraldehyde 3-phosphate. Sedoheptulose 7-phosphate + D-Glyceraldehyde 3-phosphate <=> D-Ribose 5-phosphate + D-Xylulose 5-phosphate (R01641, EC 2.2.1.1). Catalysed by transketolase: FBF35_05465.
Step 7: Sedoheptulose 7-phosphate + D-Glyceraldehyde 3-phosphate <=> D-Erythrose 4-phosphate + D-Fructose 6-phosphate (R08575, EC 2.2.1.2). Catalysed by transaldolase: FBF35_02895.
Step 8: D-Erythrose 4-phosphate + D-Xylulose 5-phosphate <=> D-Fructose 6-phosphate + D-Glyceraldehyde 3-phosphate. D-Fructose 6-phosphate + D-Glyceraldehyde 3-phosphate <=> D-Erythrose 4-phosphate + D-Xylulose 5-phosphate (R01067, EC 2.2.1.1). Catalysed by transketolase: FBF35_05465.
Step 9: D-Fructose 6-phosphate <=> alpha-D-Glucose 6-phosphate. alpha-D-Glucose 6-phosphate <=> D-Fructose 6-phosphate (R13199, EC 5.3.1.9). Catalysed by glucose-6-phosphate isomerase: FBF35_08275.
Step 10: alpha-D-Glucose 6-phosphate <=> beta-D-Glucose 6-phosphate (R02739, EC 5.1.3.15, 5.3.1.9). Catalysed by glucose-6-phosphate 1-epimerase: FBF35_07930; glucose-6-phosphate isomerase: FBF35_08275.

Phosphate acetyltransferase-acetate kinase pathway, acetyl-CoA => acetate (module M00579, complete in this genome)
Step 1: Acetyl-CoA <=> Acetyl phosphate. Acetyl-CoA + Orthophosphate <=> CoA + Acetyl phosphate (R00230, EC 2.3.1.8). Catalysed by phosphate acetyltransferase: FBF35_08295.
Step 2: Acetyl phosphate <=> Acetate. ATP + Acetate <=> ADP + Acetyl phosphate (R00315, EC 2.7.2.1). Catalysed by acetate kinase: FBF35_08300.

Reductive pentose phosphate cycle (Calvin cycle) (module M00165, partly present)
Step 1: CO2 + D-Ribulose 1,5-bisphosphate <=> 3-Phospho-D-glycerate. Reaction R00024. No gene is listed for this step.
Step 2: 3-Phospho-D-glycerate <=> 3-Phospho-D-glyceroyl phosphate. ATP + 3-Phospho-D-glycerate <=> ADP + 3-Phospho-D-glyceroyl phosphate (R01512, EC 2.7.2.3). Catalysed by phosphoglycerate kinase: FBF35_05500.
Step 3: 3-Phospho-D-glyceroyl phosphate <=> D-Glyceraldehyde 3-phosphate. D-Glyceraldehyde 3-phosphate + Orthophosphate + NAD+ <=> 3-Phospho-D-glyceroyl phosphate + NADH + H+ (R01061, EC 1.2.1.12). Catalysed by glyceraldehyde 3-phosphate dehydrogenase (phosphorylating): gap (FBF35_05505).
Step 4: D-Glyceraldehyde 3-phosphate <=> Glycerone phosphate (R01015, EC 5.3.1.1). Catalysed by triosephosphate isomerase (TIM): FBF35_05495.
Step 5: D-Glyceraldehyde 3-phosphate + Glycerone phosphate <=> D-Fructose 1,6-bisphosphate. D-Fructose 1,6-bisphosphate <=> Glycerone phosphate + D-Glyceraldehyde 3-phosphate (R01068, EC 4.1.2.13). Catalysed by fructose-bisphosphate aldolase, class II: FBF35_01935, fbaA (FBF35_09140).
Step 6: D-Fructose 1,6-bisphosphate <=> D-Fructose 6-phosphate. Reaction R00762. No gene is listed for this step.
Step 7: D-Fructose 6-phosphate + D-Glyceraldehyde 3-phosphate <=> D-Erythrose 4-phosphate + D-Xylulose 5-phosphate. Reaction R01067 (FBF35_05465), as in step 8 of module M00004.
Step 8: D-Erythrose 4-phosphate + Glycerone phosphate <=> Sedoheptulose 1,7-bisphosphate. Sedoheptulose 1,7-bisphosphate <=> Glycerone phosphate + D-Erythrose 4-phosphate (R01829, EC 4.1.2.13). Catalysed by fructose-bisphosphate aldolase, class II: FBF35_01935, fbaA.
Step 9: From the product of step 7: D-Erythrose 4-phosphate + D-Fructose 6-phosphate <=> Sedoheptulose 7-phosphate + D-Glyceraldehyde 3-phosphate. Reaction R08575 (FBF35_02895), as in step 7 of module M00004.
Step 10: From the product of step 8: Sedoheptulose 1,7-bisphosphate <=> Sedoheptulose 7-phosphate. Reaction R01845. No gene is listed for this step.
Step 11: Sedoheptulose 7-phosphate + D-Glyceraldehyde 3-phosphate <=> D-Ribose 5-phosphate + D-Xylulose 5-phosphate. Reaction R01641 (FBF35_05465), as in step 6 of module M00004.
Step 12: D-Ribose 5-phosphate <=> D-Ribulose 5-phosphate. Reaction R01056 (FBF35_03355), as in step 5 of module M00004.
Step 13: From the product of step 11: D-Xylulose 5-phosphate <=> D-Ribulose 5-phosphate. Reaction R01529 (rpe), as in step 4 of module M00004.
Step 14: D-Ribulose 5-phosphate <=> D-Ribulose 1,5-bisphosphate. Reaction R01523. No gene is listed for this step.

Denitrification, nitrate => nitrogen (module M00529, partly present)
Step 1: Nitrate <=> Nitrite. Nitrite + Acceptor + H2O <=> Nitrate + Reduced acceptor (R00798, EC 1.7.99.-). Catalysed by nitrate reductase / nitrite oxidoreductase, alpha subunit: FBF35_01050; nitrate reductase / nitrite oxidoreductase, beta subunit: narH (FBF35_01055); nitrate reductase gamma subunit: narI (FBF35_01065).
Step 2: Nitrite <=> Nitric oxide. Nitric oxide + H2O + Ferricytochrome c <=> Nitrite + Ferrocytochrome c + H+ (R00783, EC 1.7.2.1). Catalysed by nitrite reductase (NO-forming): FBF35_09755. Alternatively: Nitric oxide + H2O + Oxidized azurin <=> Nitrite + Reduced azurin + H+ (R00785, EC 1.7.2.1). Catalysed by nitrite reductase (NO-forming): FBF35_09755.
Step 3: Nitric oxide <=> Nitrous oxide. Reaction R00294. No gene is listed for this step.
Step 4: Nitrous oxide <=> Nitrogen. Reaction R02804. No gene is listed for this step.

Further reactions
* Acetyl-CoA <=> Malonyl-CoA. ATP + Acetyl-CoA + HCO3- <=> ADP + Orthophosphate + Malonyl-CoA (R00742, EC 6.4.1.2). Catalysed by acetyl-CoA/propionyl-CoA/long-chain acyl-CoA carboxylase, biotin carboxylase, biotin carboxyl carrier protein: FBF35_04425.
* Propanoyl-CoA <=> (S)-Methylmalonyl-CoA. ATP + Propanoyl-CoA + HCO3- <=> ADP + Orthophosphate + (S)-Methylmalonyl-CoA (R01859, EC 6.4.1.3). Catalysed by propionyl-CoA carboxylase beta subunit: FBF35_04420; acetyl-CoA/propionyl-CoA/long-chain acyl-CoA carboxylase, biotin carboxylase, biotin carboxyl carrier protein: FBF35_04425.
* Succinate <=> Fumarate. Quinone + Succinate <=> Hydroquinone + Fumarate (R02164, EC 1.3.5.1). Catalysed by succinate dehydrogenase flavoprotein subunit: FBF35_08490; succinate dehydrogenase iron-sulfur subunit: FBF35_08485; succinate dehydrogenase cytochrome b subunit: FBF35_08495.
* Fumarate <=> (S)-Malate. (S)-Malate <=> Fumarate + H2O (R01082, EC 4.2.1.2). Catalysed by fumarate hydratase, class II: fumC (FBF35_06960).
* Pyruvate <=> Phosphoenolpyruvate. ATP + Pyruvate + Orthophosphate <=> AMP + Phosphoenolpyruvate + Diphosphate (R00206, EC 2.7.9.1). Catalysed by pyruvate, orthophosphate dikinase: FBF35_01435.
* Oxaloacetate <=> (S)-Malate. (S)-Malate + NAD+ <=> Oxaloacetate + NADH + H+ (R00342, EC 1.1.1.37). Catalysed by malate dehydrogenase: FBF35_08265.
* Succinate <=> Succinyl-CoA. ATP + Succinate + CoA <=> ADP + Orthophosphate + Succinyl-CoA (R00405, EC 6.2.1.5). Catalysed by succinyl-CoA synthetase alpha subunit: sucD (FBF35_02420); succinyl-CoA synthetase beta subunit: sucC (FBF35_02415).
* 2-Oxoglutarate <=> L-Glutamate. L-Glutamate + NADP+ + H2O <=> 2-Oxoglutarate + Ammonia + NADPH + H+ (R00248, EC 1.4.1.4). Catalysed by glutamate dehydrogenase (NADP+): FBF35_07730.
* Glycine <=> L-Serine. 5,10-Methylenetetrahydrofolate + Glycine + H2O <=> Tetrahydrofolate + L-Serine (R00945, EC 2.1.2.1). Catalysed by glycine hydroxymethyltransferase: FBF35_08185.
* D-Glycerate <=> 2-Phospho-D-glycerate. D-Glycerate + ATP <=> 2-Phospho-D-glycerate + ADP (R08572, EC 2.7.1.165). Catalysed by glycerate 2-kinase: FBF35_04550.
* 2-Phospho-D-glycerate <=> Phosphoenolpyruvate. 2-Phospho-D-glycerate <=> Phosphoenolpyruvate + H2O (R00658, EC 4.2.1.11). Catalysed by enolase 1/2/3: FBF35_08140.
* 10-Formyltetrahydrofolate <=> 5,10-Methenyltetrahydrofolate. 5,10-Methenyltetrahydrofolate + H2O <=> 10-Formyltetrahydrofolate + H+ (R01655, EC 3.5.4.9). Catalysed by methylenetetrahydrofolate dehydrogenase (NADP+) / methenyltetrahydrofolate cyclohydrolase: FBF35_08180.
* 5,10-Methenyltetrahydrofolate <=> 5,10-Methylenetetrahydrofolate. 5,10-Methylenetetrahydrofolate + NADP+ <=> 5,10-Methenyltetrahydrofolate + NADPH (R01220, EC 1.5.1.5). Catalysed by methylenetetrahydrofolate dehydrogenase (NADP+) / methenyltetrahydrofolate cyclohydrolase: FBF35_08180.
* 5,10-Methylenetetrahydrofolate <=> 5-Methyltetrahydrofolate. 5-Methyltetrahydrofolate + NAD+ <=> 5,10-Methylenetetrahydrofolate + NADH + H+ (R07168, EC 1.5.1.54). Catalysed by methylenetetrahydrofolate reductase (NADH): FBF35_04375.
* (2R)-3-Sulfolactate <=> 3-Sulfopyruvate. (2R)-3-Sulfolactate + NAD+ <=> 3-Sulfopyruvate + NADH + H+ (R07136, EC 1.1.1.37). Catalysed by malate dehydrogenase: FBF35_08265.
* L-Aspartate <=> 4-Phospho-L-aspartate. ATP + L-Aspartate <=> ADP + 4-Phospho-L-aspartate (R00480, EC 2.7.2.4). Catalysed by aspartate kinase: FBF35_09675.
* 4-Phospho-L-aspartate <=> L-Aspartate 4-semialdehyde. L-Aspartate 4-semialdehyde + Orthophosphate + NADP+ <=> 4-Phospho-L-aspartate + NADPH + H+ (R02291, EC 1.2.1.11). Catalysed by aspartate-semialdehyde dehydrogenase: FBF35_09670.
* L-Ribulose 5-phosphate <=> D-Xylulose 5-phosphate (R05850, EC 5.1.3.4). Catalysed by L-ribulose-5-phosphate 4-epimerase: FBF35_07190.
* 3-Oxopropanoate <=> Acetyl-CoA. 3-Oxopropanoate + CoA + NAD+ <=> Acetyl-CoA + CO2 + NADH + H+ (R00705, EC 1.2.1.18, 1.2.1.27). Catalysed by malonate-semialdehyde dehydrogenase (acetylating) / methylmalonate-semialdehyde dehydrogenase: FBF35_02920.
* 3-Oxopropanoate <=> Acetyl-CoA. 3-Oxopropanoate + CoA + NADP+ <=> Acetyl-CoA + CO2 + NADPH + H+ (R00706, EC 1.2.1.18). Catalysed by malonate-semialdehyde dehydrogenase (acetylating) / methylmalonate-semialdehyde dehydrogenase: FBF35_02920.
* D-Fructose 6-phosphate <=> D-Fructose 1,6-bisphosphate. ATP + D-Fructose 6-phosphate <=> ADP + D-Fructose 1,6-bisphosphate (R00756, EC 2.7.1.11). Catalysed by 6-phosphofructokinase 1: FBF35_08280.
* Nitrate <=> Nitrite. Nitrate + Hydroquinone <=> Nitrite + Quinone + H2O (R09497, EC 1.7.5.1). Catalysed by nitrate reductase / nitrite oxidoreductase, alpha subunit: FBF35_01050; nitrate reductase / nitrite oxidoreductase, beta subunit: narH; nitrate reductase gamma subunit: narI.
* Thiosulfate <=> Tetrathionate. 2 Thiosulfate + Decylubiquinone <=> Tetrathionate + Decylubiquinol (R07177, EC 1.8.5.2). Catalysed by thiosulfate dehydrogenase (quinone) large subunit: FBF35_09805.
* Pyruvate <=> Phosphoenolpyruvate. ATP + Pyruvate <=> ADP + Phosphoenolpyruvate (R00200, EC 2.7.1.40). Catalysed by pyruvate kinase: pyk (FBF35_05625).
* Pyruvate <=> Acetyl-CoA. Pyruvate + CoA + NAD+ <=> Acetyl-CoA + CO2 + NADH + H+ (R00209, EC 1.2.1.104). Catalysed by pyruvate dehydrogenase E1 component: aceE (FBF35_04795); dihydrolipoyl dehydrogenase: lpdA (FBF35_02260), lpdA (FBF35_05065); pyruvate dehydrogenase E2 component (dihydrolipoyllysine-residue acetyltransferase): FBF35_02255, sucB (FBF35_05060).
* Pyruvate <=> Acetyl-CoA. Acetyl-CoA + Formate <=> CoA + Pyruvate (R00212, EC 2.3.1.54). Catalysed by formate C-acetyltransferase: pflB (FBF35_04085).
* Oxaloacetate <=> Phosphoenolpyruvate. GTP + Oxaloacetate <=> GDP + Phosphoenolpyruvate + CO2 (R00431, EC 4.1.1.32). Catalysed by phosphoenolpyruvate carboxykinase (GTP): FBF35_09435.
* Oxaloacetate <=> Phosphoenolpyruvate. ITP + Oxaloacetate <=> IDP + Phosphoenolpyruvate + CO2 (R00726, EC 4.1.1.32). Catalysed by phosphoenolpyruvate carboxykinase (GTP): FBF35_09435.
* 2-Oxoglutarate <=> Succinyl-CoA. 2-Oxoglutarate + CoA + NAD+ <=> Succinyl-CoA + CO2 + NADH + H+ (R08549, EC 1.2.1.105). Catalysed by dihydrolipoyl dehydrogenase: lpdA; multifunctional 2-oxoglutarate metabolism enzyme: FBF35_03310.
* L-Glutamate <=> L-Glutamyl-tRNA(Glu). tRNA(Glu) + L-Glutamate + ATP <=> L-Glutamyl-tRNA(Glu) + Diphosphate + AMP (R05578, EC 6.1.1.17). Catalysed by glutamyl-tRNA synthetase: FBF35_00980, FBF35_03765.
* L-Glutamyl-tRNA(Glu) <=> (S)-4-Amino-5-oxopentanoate. L-Glutamyl-tRNA(Glu) + NADPH + H+ <=> (S)-4-Amino-5-oxopentanoate + tRNA(Glu) + NADP+ (R04109, EC 1.2.1.70). Catalysed by glutamyl-tRNA reductase: FBF35_00160.
* (S)-4-Amino-5-oxopentanoate <=> 5-Aminolevulinate. 5-Aminolevulinate <=> (S)-4-Amino-5-oxopentanoate (R02272, EC 5.4.3.8). Catalysed by glutamate-1-semialdehyde 2,1-aminomutase: FBF35_00190.
* 5-Aminolevulinate <=> Porphobilinogen. 2 5-Aminolevulinate <=> Porphobilinogen + 2 H2O (R00036, EC 4.2.1.24). Catalysed by porphobilinogen synthase: hemB (FBF35_00185).
* Porphobilinogen <=> Hydroxymethylbilane. 4 Porphobilinogen + H2O <=> Hydroxymethylbilane + 4 Ammonia (R00084, EC 2.5.1.61). Catalysed by hydroxymethylbilane synthase: hemC (FBF35_00175).
* Hydroxymethylbilane <=> Uroporphyrinogen III. Hydroxymethylbilane <=> Uroporphyrinogen III + H2O (R03165, EC 4.2.1.75). Catalysed by uroporphyrinogen-III synthase: FBF35_00180.
* 3-Phospho-D-glycerate <=> 3-Phosphonooxypyruvate. 3-Phospho-D-glycerate + NAD+ <=> 3-Phosphonooxypyruvate + NADH + H+ (R01513, EC 1.1.1.95). Catalysed by D-3-phosphoglycerate dehydrogenase / 2-oxoglutarate reductase: serA (FBF35_06615).
* D-Fructose 6-phosphate <=> D-Fructose 1,6-bisphosphate. Diphosphate + D-Fructose 6-phosphate <=> Orthophosphate + D-Fructose 1,6-bisphosphate (R00764, EC 2.7.1.90). Catalysed by diphosphate-dependent phosphofructokinase: FBF35_04585.
* D-Ribose 5-phosphate <=> 5-Phospho-alpha-D-ribose 1-diphosphate. ATP + D-Ribose 5-phosphate <=> AMP + 5-Phospho-alpha-D-ribose 1-diphosphate (R01049, EC 2.7.6.1). Catalysed by ribose-phosphate pyrophosphokinase: FBF35_02680.
* L-Serine <=> O-Acetyl-L-serine. L-Serine + Acetyl-CoA <=> O-Acetyl-L-serine + CoA (R00586, EC 2.3.1.30). Catalysed by serine O-acetyltransferase: cysE (FBF35_04345).
* Hydrogen sulfide + O-Acetyl-L-serine <=> Acetate + L-Cysteine. O-Acetyl-L-serine + Hydrogen sulfide <=> L-Cysteine + Acetate (R00897, EC 2.5.1.47). Catalysed by cysteine synthase: cysK (FBF35_04350).
* L-Serine <=> 5,10-Methylenetetrahydromethanopterin. L-Serine + 5,6,7,8-Tetrahydromethanopterin <=> 5,10-Methylenetetrahydromethanopterin + Glycine + H2O (R09099, EC 2.1.2.1). Catalysed by glycine hydroxymethyltransferase: FBF35_08185.
* 2-Phospho-D-glycerate <=> 3-Phospho-D-glycerate (R01518, EC 5.4.2.11). Catalysed by 2,3-bisphosphoglycerate-dependent phosphoglycerate mutase: FBF35_01275.
* alpha-D-Glucose 6-phosphate <=> beta-D-Fructose 6-phosphate (R02740, EC 5.3.1.9). Catalysed by glucose-6-phosphate isomerase: FBF35_08275.
* L-Aspartate 4-semialdehyde <=> (2S,4S)-4-Hydroxy-2,3,4,5-tetrahydrodipicolinate. L-Aspartate 4-semialdehyde + Pyruvate <=> (2S,4S)-4-Hydroxy-2,3,4,5-tetrahydrodipicolinate + H2O (R10147, EC 4.3.3.7). Catalysed by 4-hydroxy-tetrahydrodipicolinate synthase: FBF35_02120, dapA (FBF35_06760).
* Ammonia <=> L-Glutamine. ATP + L-Glutamate + Ammonia <=> ADP + Orthophosphate + L-Glutamine (R00253, EC 6.3.1.2). Catalysed by glutamine synthetase: glnA (FBF35_05535), FBF35_05850, FBF35_07945.
* O-Succinyl-L-homoserine + Hydrogen sulfide <=> L-Homocysteine + Succinate (R01288, EC 2.5.1.48). Catalysed by cystathionine gamma-synthase: FBF35_01245.
* D-Glucose 1-phosphate <=> UDP-glucose. UTP + D-Glucose 1-phosphate <=> Diphosphate + UDP-glucose (R00289, EC 2.7.7.9). Catalysed by UTP--glucose-1-phosphate uridylyltransferase: FBF35_08865.
* O-Phospho-L-serine <=> L-Serine. O-Phospho-L-serine + H2O <=> L-Serine + Orthophosphate (R00582, EC 3.1.3.3). Catalysed by phosphoserine phosphatase: serB (FBF35_05880).
* Ethanol <=> Acetaldehyde. Ethanol + NADP+ <=> Acetaldehyde + NADPH + H+ (R00746, EC 1.1.1.2). Catalysed by alcohol dehydrogenase (NADP+): FBF35_03850.
* D-Fructose 1-phosphate <=> Glycerone phosphate. D-Fructose 1-phosphate <=> Glycerone phosphate + D-Glyceraldehyde (R02568, EC 4.1.2.13). Catalysed by fructose-bisphosphate aldolase, class II: FBF35_01935, fbaA.
* alpha-D-Glucose <=> beta-D-Glucose (R01602, EC 5.1.3.3). Catalysed by aldose 1-epimerase: FBF35_04045.
* beta-D-Glucose <=> beta-D-Glucose 6-phosphate. ATP + beta-D-Glucose <=> ADP + beta-D-Glucose 6-phosphate (R01600, EC 2.7.1.2). Catalysed by glucokinase: FBF35_01925, FBF35_02125, FBF35_07130.
* beta-D-Glucose <=> beta-D-Glucose 6-phosphate. Polyphosphate + beta-D-Glucose <=> Polyphosphate + beta-D-Glucose 6-phosphate (R02187, EC 2.7.1.63). Catalysed by polyphosphate glucokinase: FBF35_04855, FBF35_08600.
* alpha-D-Glucose <=> alpha-D-Glucose 6-phosphate. ATP + alpha-D-Glucose <=> ADP + alpha-D-Glucose 6-phosphate (R01786, EC 2.7.1.2). Catalysed by glucokinase: FBF35_01925, FBF35_02125, FBF35_07130.
* alpha-D-Glucose <=> alpha-D-Glucose 6-phosphate. Polyphosphate + alpha-D-Glucose <=> Polyphosphate + alpha-D-Glucose 6-phosphate (R02189, EC 2.7.1.63). Catalysed by polyphosphate glucokinase: FBF35_04855, FBF35_08600.
* D-Glucose 1-phosphate <=> alpha-D-Glucose 6-phosphate (R00959, EC 5.4.2.2). Catalysed by phosphoglucomutase: FBF35_09725.
* myo-Inositol <=> 2,4,6/3,5-Pentahydroxycyclohexanone. myo-Inositol + NAD+ <=> 2,4,6/3,5-Pentahydroxycyclohexanone + NADH + H+ (R01183, EC 1.1.1.18). Catalysed by myo-inositol 2-dehydrogenase / D-chiro-inositol 1-dehydrogenase: iolG (FBF35_02890), FBF35_02930.
* 2,4,6/3,5-Pentahydroxycyclohexanone <=> 3D-3,5/4-Trihydroxycyclohexane-1,2-dione. 2,4,6/3,5-Pentahydroxycyclohexanone <=> 3D-3,5/4-Trihydroxycyclohexane-1,2-dione + H2O (R02782, EC 4.2.1.44). Catalysed by inosose dehydratase: iolE (FBF35_02870), FBF35_02925.
* 3D-3,5/4-Trihydroxycyclohexane-1,2-dione <=> 5-Deoxy-D-glucuronate. 3D-3,5/4-Trihydroxycyclohexane-1,2-dione + H2O <=> 5-Deoxy-D-glucuronate (R08603, EC 3.7.1.22). Catalysed by 3D-(3,5/4)-trihydroxycyclohexane-1,2-dione acylhydrolase (decyclizing): iolD (FBF35_02915).
* 5-Deoxy-D-glucuronate <=> 2-Deoxy-5-keto-D-gluconic acid (R08503, EC 5.3.1.30). Catalysed by 5-deoxy-glucuronate isomerase: iolB (FBF35_02910).
* 2-Deoxy-5-keto-D-gluconic acid <=> 2-Deoxy-5-keto-D-gluconic acid 6-phosphate. 2-Deoxy-5-keto-D-gluconic acid + ATP <=> 2-Deoxy-5-keto-D-gluconic acid 6-phosphate + ADP (R05661, EC 2.7.1.92). Catalysed by 5-dehydro-2-deoxygluconokinase: iolC (FBF35_02905).
* L-Homoserine <=> O-Phospho-L-homoserine. ATP + L-Homoserine <=> ADP + O-Phospho-L-homoserine (R01771, EC 2.7.1.39). Catalysed by homoserine kinase: FBF35_04095.
* O-Phospho-L-homoserine <=> L-Threonine. O-Phospho-L-homoserine + H2O <=> L-Threonine + Orthophosphate (R01466, EC 4.2.3.1). Catalysed by threonine synthase: FBF35_01325.
* L-Threonine <=> Glycine. L-Threonine <=> Glycine + Acetaldehyde (R00751, EC 4.1.2.48). Catalysed by threonine aldolase: FBF35_02555.
* L-Homoserine <=> L-Aspartate 4-semialdehyde. L-Homoserine + NAD+ <=> L-Aspartate 4-semialdehyde + NADH + H+ (R01773, EC 1.1.1.3). Catalysed by homoserine dehydrogenase: FBF35_04090.
* L-Homoserine <=> L-Aspartate 4-semialdehyde. L-Homoserine + NADP+ <=> L-Aspartate 4-semialdehyde + NADPH + H+ (R01775, EC 1.1.1.3). Catalysed by homoserine dehydrogenase: FBF35_04090.
* L-Homoserine <=> O-Succinyl-L-homoserine. Succinyl-CoA + L-Homoserine <=> CoA + O-Succinyl-L-homoserine (R01777, EC 2.3.1.46). Catalysed by homoserine O-acetyltransferase/O-succinyltransferase: FBF35_01535.
* L-Rhamnulose <=> L-Rhamnulose 1-phosphate. ATP + L-Rhamnulose <=> ADP + L-Rhamnulose 1-phosphate (R03014, EC 2.7.1.5). Catalysed by rhamnulokinase: FBF35_02235.
* (S)-Lactate <=> Pyruvate. (S)-Lactate + NAD+ <=> Pyruvate + NADH + H+ (R00703, EC 1.1.1.27). Catalysed by L-lactate dehydrogenase: FBF35_06645.
* (4R,7R)-4-Isopropenyl-7-methyl-2-oxo-oxepanone <=> (3R)-6-Hydroxy-3-isopropenyl-heptanoate. (4R,7R)-4-Isopropenyl-7-methyl-2-oxo-oxepanone + H2O <=> (3R)-6-Hydroxy-3-isopropenyl-heptanoate (R06390, EC 3.1.1.83). Catalysed by epsilon-lactone hydrolase: FBF35_03265.
* epsilon-Caprolactone <=> 6-Hydroxyhexanoic acid. epsilon-Caprolactone + H2O <=> 6-Hydroxyhexanoic acid (R03751, EC 3.1.1.83). Catalysed by epsilon-lactone hydrolase: FBF35_03265.
* N-Succinyl-LL-2,6-diaminoheptanedioate <=> LL-2,6-Diaminoheptanedioate. N-Succinyl-LL-2,6-diaminoheptanedioate + H2O <=> Succinate + LL-2,6-Diaminoheptanedioate (R02734, EC 3.5.1.18). Catalysed by succinyl-diaminopimelate desuccinylase: dapE (FBF35_02705).
* LL-2,6-Diaminoheptanedioate <=> meso-2,6-Diaminoheptanedioate (R02735, EC 5.1.1.7). Catalysed by diaminopimelate epimerase: dapF (FBF35_06665).
* meso-2,6-Diaminoheptanedioate <=> L-Lysine. meso-2,6-Diaminoheptanedioate <=> L-Lysine + CO2 (R00451, EC 4.1.1.20). Catalysed by diaminopimelate decarboxylase: lysA (FBF35_03375).
* L-Fucose <=> L-Fuculose (R03163, EC 5.3.1.25, 5.3.1.3). Catalysed by L-fucose/D-arabinose isomerase: FBF35_02230.
* 2-Carboxy-2,5-dihydro-5-oxofuran-2-acetate <=> 2-Oxo-2,3-dihydrofuran-5-acetate. 2-Carboxy-2,5-dihydro-5-oxofuran-2-acetate <=> 2-Oxo-2,3-dihydrofuran-5-acetate + CO2 (R03470, EC 4.1.1.44). Catalysed by 4-carboxymuconolactone decarboxylase: FBF35_09650.
* D-Allose 6-phosphate <=> D-Allulose 6-phosphate (R09030, EC 5.3.1.6). Catalysed by ribose 5-phosphate isomerase B: FBF35_03355.
* O-Phospho-L-serine <=> 3-Phosphonooxypyruvate. O-Phospho-L-serine + 2-Oxoglutarate <=> 3-Phosphonooxypyruvate + L-Glutamate (R04173, EC 2.6.1.52). Catalysed by phosphoserine aminotransferase: FBF35_08915.
* 2,3,4,5-Tetrahydrodipicolinate <=> (2S,4S)-4-Hydroxy-2,3,4,5-tetrahydrodipicolinate. 2,3,4,5-Tetrahydrodipicolinate + NAD+ + H2O <=> (2S,4S)-4-Hydroxy-2,3,4,5-tetrahydrodipicolinate + NADH + H+ (R04198, EC 1.17.1.8). Catalysed by 4-hydroxy-tetrahydrodipicolinate reductase: FBF35_06770.
* 2,3,4,5-Tetrahydrodipicolinate <=> (2S,4S)-4-Hydroxy-2,3,4,5-tetrahydrodipicolinate. 2,3,4,5-Tetrahydrodipicolinate + NADP+ + H2O <=> (2S,4S)-4-Hydroxy-2,3,4,5-tetrahydrodipicolinate + NADPH + H+ (R04199, EC 1.17.1.8). Catalysed by 4-hydroxy-tetrahydrodipicolinate reductase: FBF35_06770.
* 2,3,4,5-Tetrahydrodipicolinate <=> N-Succinyl-2-L-amino-6-oxoheptanedioate. Succinyl-CoA + 2,3,4,5-Tetrahydrodipicolinate + H2O <=> CoA + N-Succinyl-2-L-amino-6-oxoheptanedioate (R04365, EC 2.3.1.117). Catalysed by 2,3,4,5-tetrahydropyridine-2,6-dicarboxylate N-succinyltransferase: dapD (FBF35_07905).
* 1,2-Dichloroethane <=> 2-Chloroethanol. 1,2-Dichloroethane + H2O <=> 2-Chloroethanol + Hydrochloric acid (R05284, EC 3.8.1.5). Catalysed by haloalkane dehalogenase: FBF35_01020.
* trans-1,3-Dichloropropene <=> trans-3-Chloro-2-propene-1-ol. trans-1,3-Dichloropropene + H2O <=> trans-3-Chloro-2-propene-1-ol + Hydrochloric acid (R05367, EC 3.8.1.5). Catalysed by haloalkane dehalogenase: FBF35_01020.
* cis-1,3-Dichloropropene <=> cis-3-Chloro-2-propene-1-ol. cis-1,3-Dichloropropene + H2O <=> cis-3-Chloro-2-propene-1-ol + Hydrochloric acid (R05368, EC 3.8.1.5). Catalysed by haloalkane dehalogenase: FBF35_01020.
* 1,3,4,6-Tetrachloro-1,4-cyclohexadiene <=> 2,4,5-Trichloro-2,5-cyclohexadiene-1-ol. 1,3,4,6-Tetrachloro-1,4-cyclohexadiene + H2O <=> 2,4,5-Trichloro-2,5-cyclohexadiene-1-ol + Hydrochloric acid (R05369, EC 3.8.1.5). Catalysed by haloalkane dehalogenase: FBF35_01020.
* 2,4,5-Trichloro-2,5-cyclohexadiene-1-ol <=> 2,5-Dichloro-2,5-cyclohexadiene-1,4-diol. 2,4,5-Trichloro-2,5-cyclohexadiene-1-ol + H2O <=> 2,5-Dichloro-2,5-cyclohexadiene-1,4-diol + Hydrochloric acid (R05370, EC 3.8.1.5). Catalysed by haloalkane dehalogenase: FBF35_01020.
* (4S,7R)-4-Isopropenyl-7-methyl-2-oxo-oxepanone <=> (3S)-6-Hydroxy-3-isopropenyl-heptanoate. (4S,7R)-4-Isopropenyl-7-methyl-2-oxo-oxepanone + H2O <=> (3S)-6-Hydroxy-3-isopropenyl-heptanoate (R06392, EC 3.1.1.83). Catalysed by epsilon-lactone hydrolase: FBF35_03265.
* beta-1,2,3,4,5,6-Hexachlorocyclohexane <=> beta-2,3,4,5,6-Pentachlorocyclohexanol. beta-1,2,3,4,5,6-Hexachlorocyclohexane + H2O <=> beta-2,3,4,5,6-Pentachlorocyclohexanol + Hydrochloric acid (R07669, EC 3.8.1.5). Catalysed by haloalkane dehalogenase: FBF35_01020.
* beta-2,3,4,5,6-Pentachlorocyclohexanol <=> beta-2,3,5,6-Tetrachloro-1,4-cyclohexanediol. beta-2,3,4,5,6-Pentachlorocyclohexanol + H2O <=> beta-2,3,5,6-Tetrachloro-1,4-cyclohexanediol + Hydrochloric acid (R07670, EC 3.8.1.5). Catalysed by haloalkane dehalogenase: FBF35_01020.
* 1D-chiro-Inositol <=> 1-Keto-D-chiro-inositol. 1D-chiro-Inositol + NAD+ <=> 1-Keto-D-chiro-inositol + NADH + H+ (R09951, EC 1.1.1.369). Catalysed by myo-inositol 2-dehydrogenase / D-chiro-inositol 1-dehydrogenase: iolG, FBF35_02930.

Other genes on the map
* FBF35_02245: RbsD or FucU transport [K02431; EC 5.1.3.29]

Modules complete in this genome
* Pentose phosphate pathway (Pentose phosphate cycle) (M00004)
* Pentose phosphate pathway, oxidative phase, glucose-6P => ribulose-5P (M00006)
* Pentose phosphate pathway, non-oxidative phase, fructose-6P => ribose-5P (M00007)
* Phosphate acetyltransferase-acetate kinase pathway, acetyl-CoA => acetate (M00579)
